One subsystem of 91892.16 (emmamglass/PATHGENN), a genome-scale metabolic model of Legionella pneumophila subsp. fraseri: 4 reactions and 5 genes.
The model file names no subsystems; reactions are grouped by the subsystem or pathway that their identifiers have in BiGG, VMH, KEGG or MetaCyc, so a group may be only a fragment of its pathway.
Identifiers like ipo:Ilyop_2771 are KEGG genes, often of other species, which seem to stand in for this genome's matching genes.

- HCN + H2S2O3 ⇌ Thiocyanate + H+ + Sulfite in the cytosol. thiosulfate:cyanide sulfurtranserase (EC 2.8.1.1), encoded by ipo:Ilyop_2771 or frf:LO80_06760 or mara:D0851_11880.
- Alkanesulfonate + O2 + FMNH2 ⇌ H2O + FMN + Sulfite + RCHO in the cytosol. alkanesulfonate, reduced-FMN:oxygen oxidoreductase (EC 1.14.14.5), encoded by pam:PANA_1376.
- H2O + Homocysteine → NH3 + H+ + 2-Oxobutyrate + H2S in the cytosol. L-Homocysteine Hydrogen-Sulfide-Lyase (Deaminating; 2-Oxobutanoate-Forming) (EC 4.4.1.2), no gene assigned.
- 2 Cytochrome c3+ + H2S ⇌ H+ + S + 2 Cytochrome c2+ in the cytosol. hydrogen-sulfide:flavocytochrome c oxidoreductase (EC 1.8.2.3), encoded by adh:CK627_11995.

Subsystem: Sulfur metabolism